One subsystem of SRR9206304.asm1 (Gibbons-Lab/2021_microbiome_course_data), a genome-scale metabolic model of an organism or community that the file does not name: 19 reactions and 25 genes.
The model file names no subsystems; reactions are grouped by the subsystem or pathway that their identifiers have in BiGG, VMH, KEGG or MetaCyc, so a group may be only a fragment of its pathway.

1. AADb
   Acetate + ATP <=> Acetyl-adenylate + Diphosphate  (cytosol)
   Genes: k141_124_80

2. AADa
   Acetyl-adenylate + CoA <=> Acetyl-CoA + AMP  (cytosol)
   Genes: k141_124_80

3. Acetaldehyde dehydrogenase (acetylating), EC 1.2.1.10
   Acetaldehyde + CoA + NAD+ <=> Acetyl-CoA + H+ + NADH  (cytosol)
   Genes: k141_124_68 or k141_243_36

4. Phosphotransacetylase, EC 2.3.1.8
   Acetyl-CoA + Phosphate <=> Acetyl phosphate + CoA  (cytosol)
   Genes: k141_148_50 or k141_207_17

5. Acetate kinase, EC 2.7.2.1, 2.7.2.15
   Acetate + ATP <=> Acetyl phosphate + ADP  (cytosol)
   Genes: k141_148_49 or k141_40_47

6. Succinyl-CoA:acetate CoA transferase, EC 2.8.3.18
   Acetate + Succinyl-CoA <=> Acetyl-CoA + Succinate  (cytosol)
   Genes: k141_271_8

7. 2-alpha-Hydroxyethylthiamine diphosphate lipoamide
   Hydroxy ethyl Thiamin diphosphate + Lipoamide <=> S-Acetyldihydrolipoamide + Thiamine diphosphate  (cytosol)
   Genes: k141_34_52

8. Acetyl-CoA synthetase, EC 6.2.1.1
   Acetate + ATP + CoA => Acetyl-CoA + AMP + Diphosphate  (cytosol)
   Genes: k141_124_80

9. Aldose reductase (acetol)
   Acetol cytosol + H+ + NADPH => (S)-Propane-1,2-diol + NADP+  (cytosol)
   Genes: k141_155_26

10. D-Lactaldehyde NAD+ oxidoreductase (glutathione-formylating)
   Reduced glutathione + D-Lactaldehyde + NAD+ <=> H+ + (R)-S-Lactoylglutathione + NADH  (cytosol)

11. D-lactate dehydrogenase, EC 1.1.1.28
   D-Lactate + NAD+ <=> H+ + NADH + Pyruvate  (cytosol)
   Genes: k141_167_21 or k141_194_10

12. Pyruvate formate lyase, EC 2.3.1.54
   CoA + Pyruvate => Acetyl-CoA + Formate  (cytosol)
   Genes: k141_268_20 or k141_268_21 or k141_70_11 or (k141_268_20 and k141_268_21)

13. Pyruvate flavodoxin oxidoreductase, EC 1.2.7.-, 1.2.7.1
   CoA + Flavodoxin (oxidized) - obsolete + H+ + Pyruvate => Acetyl-CoA + CO2 + Flavodoxin (reduced) - obsolete  (cytosol)
   Genes: (k141_222_7 and k141_58_14) or (k141_34_51 and k141_58_14)

14. Pyruvate oxidase
   H+ + O2 + Phosphate + Pyruvate => Acetyl phosphate + CO2 + Hydrogen peroxide  (cytosol)
   Genes: k141_81_43

15. Sodium transport out via ABC system, EC 3.6.3.15, 3.6.3.7
   ATP [cytosol] + H2O [cytosol] + Sodium [cytosol] => ADP [cytosol] + H+ [cytosol] + Sodium [extracellular space] + Phosphate [cytosol]
   Genes: k141_54_98 or (k141_61_8 and k141_61_9)

16. Oxaloacetate decarboxylase, EC 1.1.1.38, 1.1.1.40, 4.1.1.3
   H+ + Oxaloacetate => CO2 + Pyruvate  (cytosol)
   Genes: k141_207_17 or k141_217_33

17. Oxaloacetate decarboxylase sodium pump
   H+ [cytosol] + 2 Sodium [cytosol] + Oxaloacetate [cytosol] => CO2 [cytosol] + 2 Sodium [periplasm] + Pyruvate [cytosol]
   Genes: k141_217_33

18. Alcohol dehydrogenase  reverse rxn  acetaldehyde   ethanol, EC 1.1.1.1, 1.1.1.71
   Acetaldehyde + H+ + NADH <=> Ethanol + NAD+  (cytosol)
   Genes: k141_121_9 or k141_124_68 or k141_190_17

19. Alcohol dehydrogenase (ethanol), EC 1.1.1.1, 1.1.1.71
   Ethanol + NAD+ <=> Acetaldehyde + H+ + NADH  (cytosol)
   Genes: k141_121_9 or k141_124_68 or k141_243_36

Genes: k141_124_80, k141_124_68, k141_243_36, k141_148_49, k141_40_47, k141_34_52, k141_121_9, k141_190_17, k141_155_26, k141_167_21, k141_194_10, k141_54_98, k141_61_8, k141_61_9, k141_207_17, k141_217_33, k141_268_20, k141_268_21, k141_70_11, k141_222_7, k141_58_14, k141_34_51, k141_148_50, k141_81_43, k141_271_8

Subsystem: Pyruvate metabolism